methylglyoxal degradation V in an organism or community that the file does not name
Subsystem of bsubtilis (hollowjellyfish0405/GEM-Analysis-gapseq-AlphaGEM-Zebrafish), a genome-scale metabolic model of an organism or community that the file does not name. It holds 6 reactions and 12 genes.

1. lactaldehyde:NADP+ oxidoreductase, EC 1.1.1.283
   NADP + Lactaldehyde ⇌ H+ + NADPH + 2-Oxopropanal  (cytosol)
   Genes: sp_O32210_O32210 or sp_O34678_O34678

2. Pyruvaldehyde:NAD+ oxidoreductase, EC 1.2.1.22
   H2O + NAD + 2-Oxopropanal → 2 H+ + Pyruvate + NADH  (cytosol)
   Genes: sp_O06478_O06478 or sp_O34660_O34660 or sp_P39634_P39634 or sp_P42236_P42236 or sp_P42412_P42412 or sp_P71016_P71016 or sp_P94358_P94358 or sp_P94391_P94391 or sp_P94428_P94428

3. (S)-Lactaldehyde:NADP+ oxidoreductase, EC 1.1.1.283
   H+ + NADPH + 2-Oxopropanal → NADP + L-Lactaldehyde  (cytosol)
   Genes: sp_O32210_O32210 or sp_O34678_O34678

4. (S)-lactaldehyde:NAD+ oxidoreductase, EC 1.2.1.21
   H2O + NAD + L-Lactaldehyde → 2 H+ + NADH + L-Lactate  (cytosol)
   Genes: sp_O06478_O06478 or sp_O34660_O34660 or sp_P39634_P39634 or sp_P42236_P42236 or sp_P42412_P42412 or sp_P71016_P71016 or sp_P94358_P94358 or sp_P94391_P94391 or sp_P94428_P94428

5. (S)-Lactate:ferricytochrome-c 2-oxidoreductase, EC 1.1.2.3
   2 Cytochrome c3+ + L-Lactate → 2 H+ + Pyruvate + 2 Cytochrome c2+  (cytosol)
   Genes: sp_O07021_O07021

6. lactaldehyde:NADP+ oxidoreductase, EC 1.1.1.283
   NADP + D-Lactaldehyde ⇌ H+ + NADPH + 2-Oxopropanal  (cytosol)
   Genes: sp_O32210_O32210 or sp_O34678_O34678